CAKI_1_Zielinski_2017_core (PhysiCelldFBA/dfba_sbml_models): Oxidative Phosphorylation
Organism: Homo sapiens
5 reactions and 56 genes.
The model file names no subsystems; reactions are grouped by the subsystem or pathway that their identifiers have in BiGG, VMH, KEGG or MetaCyc, so a group may be only a fragment of its pathway.

1. thioredoxin reductase (NADPH) (TRDR), EC 1.6.4.5, 1.8.1.9
   H+ + Nicotinamide adenine dinucleotide phosphate - reduced + Oxidized thioredoxin → Nicotinamide adenine dinucleotide phosphate + Reduced thioredoxin  (cytosol)
   Genes: TXNRD1 or TXNRD1 or TXNRD1 or TXNRD1

2. NADH2 u10m (NADH2_u10m)
   5 H+ [mitochondrion] + Nicotinamide adenine dinucleotide - reduced [mitochondrion] + Ubiquinone-10 [mitochondrion] → Nicotinamide adenine dinucleotide [mitochondrion] + Ubiquinol-10 [mitochondrion] + 4 H+ [t]
   Genes: (NDUFA12 and NDUFA13 and MT-ND1 and MT-ND2 and MT-ND3 and MT-ND4 and MT-ND4L and MT-ND5 and MT-ND6 and NDUFA1 and NDUFA10 and NDUFA11 and NDUFA2 and NDUFA3 and COXFA4 and NDUFA5 and NDUFA6 and NDUFA7 and NDUFA8 and NDUFA9 and NDUFAB1 and NDUFB1 and NDUFB10 and NDUFB2 and NDUFB3 and NDUFB4 and NDUFB5 and NDUFB6 and NDUFB7 and NDUFB8 and NDUFB9 and NDUFC1 and NDUFC2 and NDUFS1 and NDUFS2 and NDUFS3 and NDUFS4 and NDUFS5 and NDUFS6 and NDUFS7 and NDUFS8 and NDUFV1 and NDUFV2 and NDUFV3 and TUSC3) or (NDUFA12 and NDUFA13 and MT-ND1 and MT-ND2 and MT-ND3 and MT-ND4 and MT-ND4L and MT-ND5 and MT-ND6 and NDUFA1 and NDUFA10 and NDUFA11 and NDUFA2 and NDUFA3 and COXFA4 and NDUFA5 and NDUFA6 and NDUFA7 and NDUFA8 and NDUFA9 and NDUFAB1 and NDUFB1 and NDUFB10 and NDUFB2 and NDUFB3 and NDUFB4 and NDUFB5 and NDUFB6 and NDUFB7 and NDUFB8 and NDUFB9 and NDUFC1 and NDUFC2 and NDUFS1 and NDUFS2 and NDUFS3 and NDUFS4 and NDUFS5 and NDUFS6 and NDUFS7 and NDUFS8 and NDUFV1 and NDUFV2 and NDUFV3 and TUSC3) or (NDUFA12 and NDUFA13 and MT-ND1 and MT-ND2 and MT-ND3 and MT-ND4 and MT-ND4L and MT-ND5 and MT-ND6 and NDUFA1 and NDUFA10 and NDUFA11 and NDUFA2 and NDUFA3 and COXFA4 and NDUFA5 and NDUFA6 and NDUFA7 and NDUFA8 and NDUFA9 and NDUFAB1 and NDUFB1 and NDUFB10 and NDUFB2 and NDUFB3 and NDUFB4 and NDUFB5 and NDUFB6 and NDUFB7 and NDUFB8 and NDUFB9 and NDUFC1 and NDUFC2 and NDUFS1 and NDUFS2 and NDUFS3 and NDUFS4 and NDUFS5 and NDUFS6 and NDUFS7 and NDUFS8 and NDUFV1 and NDUFV2 and NDUFV3 and TUSC3) or (NDUFA12 and NDUFA13 and MT-ND1 and MT-ND2 and MT-ND3 and MT-ND4 and MT-ND4L and MT-ND5 and MT-ND6 and NDUFA1 and NDUFA10 and NDUFA11 and NDUFA2 and NDUFA3 and COXFA4 and NDUFA5 and NDUFA6 and NDUFA7 and NDUFA8 and NDUFA9 and NDUFAB1 and NDUFB1 and NDUFB10 and NDUFB2 and NDUFB3 and NDUFB4 and NDUFB5 and NDUFB6 and NDUFB7 and NDUFB8 and NDUFB9 and NDUFC1 and NDUFC2 and NDUFS1 and NDUFS2 and NDUFS3 and NDUFS4 and NDUFS5 and NDUFS6 and NDUFS7 and NDUFS8 and NDUFV1 and NDUFV2 and NDUFV3 and TUSC3) or (NDUFA12 and NDUFA13 and MT-ND1 and MT-ND2 and MT-ND3 and MT-ND4 and MT-ND4L and MT-ND5 and MT-ND6 and NDUFA1 and NDUFA10 and NDUFA11 and NDUFA2 and NDUFA3 and COXFA4 and NDUFA5 and NDUFA6 and NDUFA7 and NDUFA8 and NDUFA9 and NDUFAB1 and NDUFB1 and NDUFB10 and NDUFB2 and NDUFB3 and NDUFB4 and NDUFB5 and NDUFB6 and NDUFB7 and NDUFB8 and NDUFB9 and NDUFC1 and NDUFC2 and NDUFS1 and NDUFS2 and NDUFS3 and NDUFS4 and NDUFS5 and NDUFS6 and NDUFS7 and NDUFS8 and NDUFV1 and NDUFV2 and NDUFV3 and TUSC3) or (NDUFA12 and NDUFA13 and MT-ND1 and MT-ND2 and MT-ND3 and MT-ND4 and MT-ND4L and MT-ND5 and MT-ND6 and NDUFA1 and NDUFA10 and NDUFA11 and NDUFA2 and NDUFA3 and COXFA4 and NDUFA5 and NDUFA6 and NDUFA7 and NDUFA8 and NDUFA9 and NDUFAB1 and NDUFB1 and NDUFB10 and NDUFB2 and NDUFB3 and NDUFB4 and NDUFB5 and NDUFB6 and NDUFB7 and NDUFB8 and NDUFB9 and NDUFC1 and NDUFC2 and NDUFS1 and NDUFS2 and NDUFS3 and NDUFS4 and NDUFS5 and NDUFS6 and NDUFS7 and NDUFS8 and NDUFV1 and NDUFV2 and NDUFV3 and TUSC3) or (NDUFA12 and NDUFA13 and MT-ND1 and MT-ND2 and MT-ND3 and MT-ND4 and MT-ND4L and MT-ND5 and MT-ND6 and NDUFA1 and NDUFA10 and NDUFA11 and NDUFA2 and NDUFA3 and COXFA4 and NDUFA5 and NDUFA6 and NDUFA7 and NDUFA8 and NDUFA9 and NDUFAB1 and NDUFB1 and NDUFB10 and NDUFB2 and NDUFB3 and NDUFB4 and NDUFB5 and NDUFB6 and NDUFB7 and NDUFB8 and NDUFB9 and NDUFC1 and NDUFC2 and NDUFS1 and NDUFS2 and NDUFS3 and NDUFS4 and NDUFS5 and NDUFS6 and NDUFS7 and NDUFS8 and NDUFV1 and NDUFV2 and NDUFV3 and TUSC3) or (NDUFA12 and NDUFA13 and MT-ND1 and MT-ND2 and MT-ND3 and MT-ND4 and MT-ND4L and MT-ND5 and MT-ND6 and NDUFA1 and NDUFA10 and NDUFA11 and NDUFA2 and NDUFA3 and COXFA4 and NDUFA5 and NDUFA6 and NDUFA7 and NDUFA8 and NDUFA9 and NDUFAB1 and NDUFB1 and NDUFB10 and NDUFB2 and NDUFB3 and NDUFB4 and NDUFB5 and NDUFB6 and NDUFB7 and NDUFB8 and NDUFB9 and NDUFC1 and NDUFC2 and NDUFS1 and NDUFS2 and NDUFS3 and NDUFS4 and NDUFS5 and NDUFS6 and NDUFS7 and NDUFS8 and NDUFV1 and NDUFV2 and NDUFV3 and TUSC3)

3. ATP synthase (four protons for one ATP) (ATPS4m), EC 3.6.3.14
   ADP [mitochondrion] + Phosphate [mitochondrion] + 4 H+ [t] → ATP [mitochondrion] + 3 H+ [mitochondrion] + H2O [mitochondrion]

4. CYOR u10m (CYOR_u10m)
   2 Ferricytochrome c [mitochondrion] + 2 H+ [mitochondrion] + Ubiquinol-10 [mitochondrion] → 2 Ferrocytochrome C [mitochondrion] + Ubiquinone-10 [mitochondrion] + 4 H+ [t]
   Genes: (CYC1 and MT-CYB and UQCR10 and UQCRQ and UQCR11 and UQCRB and UQCRC1 and UQCRC2 and UQCRFS1 and UQCRH) or (CYC1 and MT-CYB and UQCR10 and UQCRQ and UQCR11 and UQCRB and UQCRC1 and UQCRC2 and UQCRFS1 and UQCRH)

5. Cytochromecoxidase,mitochondrialComplexIV (CYOOm2), EC 1.9.3.1
   4 Ferrocytochrome C [mitochondrion] + 8 H+ [mitochondrion] + O2 [mitochondrion] → 4 Ferricytochrome c [mitochondrion] + 2 H2O [mitochondrion] + 4 H+ [t]
   Genes: (UQCRC1 and UQCRH and MT-CYB and UQCR11 and UQCR10 and UQCRC2 and CYC1 and UQCRFS1 and UQCRQ and UQCRB) or (UQCRC1 and UQCRH and UQCR10 and UQCR11 and MT-CYB and UQCRC2 and UQCRFS1 and CYC1 and UQCRQ and UQCRB)